ChargeInt (egreen18/LrGG_GEM): ATP-driven transport
Organism: an organism or community that the file does not name
3 reactions and 10 genes.
The model file names no subsystems; reactions are grouped by the subsystem or pathway that their identifiers have in BiGG, VMH, KEGG or MetaCyc, so a group may be only a fragment of its pathway.

reaction | equation | compartment | EC | gene rule | PMID
R_ARGabc: L-arginine transport via ABC system | ATP [cytosol] + H2O [cytosol] + L-Arginine [extracellular space] -> ADP [cytosol] + Phosphate [cytosol] + H+ [cytosol] + L-Arginine [cytosol] | several | 3.6.3.21 | lcl_NC_013198_1_prot_WP_005685051_1_2773 or lcl_NC_013198_1_prot_WP_014569580_1_1235 or (lcl_NC_013198_1_prot_WP_005684790_1_1233 and lcl_NC_013198_1_prot_WP_005685660_1_1317 and lcl_NC_013198_1_prot_WP_014569580_1_1235) | -
R_LYSabc: L-lysine transport via ABC system | ATP [cytosol] + H2O [cytosol] + L-Lysine [extracellular space] -> ADP [cytosol] + Phosphate [cytosol] + H+ [cytosol] + L-Lysine [cytosol] | several | 3.6.3.21 | lcl_NC_013198_1_prot_WP_005685051_1_2773 or lcl_NC_013198_1_prot_WP_005686067_1_1849 | -
R_THRabc: L-threonine transport via ABC system | ATP [cytosol] + H2O [cytosol] + L-Threonine [extracellular space] -> ADP [cytosol] + Phosphate [cytosol] + H+ [cytosol] + L-Threonine [cytosol] | several | - | lcl_NC_013198_1_prot_WP_005688218_1_313 or (lcl_NC_013198_1_prot_WP_005688218_1_313 and lcl_NC_013198_1_prot_WP_005688219_1_312 and lcl_NC_013198_1_prot_WP_005688220_1_311 and lcl_NC_013198_1_prot_WP_005688221_1_310 and lcl_NC_013198_1_prot_WP_005688222_1_309) | -

Genes: lcl_NC_013198_1_prot_WP_005685051_1_2773, lcl_NC_013198_1_prot_WP_014569580_1_1235, lcl_NC_013198_1_prot_WP_005684790_1_1233, lcl_NC_013198_1_prot_WP_005685660_1_1317, lcl_NC_013198_1_prot_WP_005686067_1_1849, lcl_NC_013198_1_prot_WP_005688218_1_313, lcl_NC_013198_1_prot_WP_005688219_1_312, lcl_NC_013198_1_prot_WP_005688220_1_311, lcl_NC_013198_1_prot_WP_005688221_1_310, lcl_NC_013198_1_prot_WP_005688222_1_309